One subsystem of Path2Models BMID000000140637, a genome-scale metabolic model of Flavobacterium johnsoniae (strain ATCC 17061 / DSM 2064 / UW101): 5 reactions and 8 genes.
The model assigns no subsystems; reactions are grouped by the KEGG pathway of their KEGG reaction, so a group may be only a fragment of its pathway. Arrows are two-way because the pipeline did not curate directions.

1. L-ribulose-5-phosphate 4-epimerase, EC 5.1.3.4
   D-xylulose 5-phosphate(2-) ⇌ L-ribulose 5-phosphate(2-)  (intracellular)
   Genes: FJOH_RS05825 or MetaCyc_GIXN_1142_MONOMER
   KEGG R05850

2. 2,5-dioxopentanoate:NADP+ 5-oxidoreductase, EC 1.2.1.-, 1.2.1.26, 1.2.1.3
   H2O + NADP(+) + 2,5-dioxopentanoate ⇌ 2 H(+) + 2-oxoglutarate + NADPH  (intracellular)
   Genes: amaB or FJOH_RS15380 or FJOH_RS24335
   KEGG R00264

3. myo-Inositol:oxygen oxidoreductase, EC 1.13.99.1
   H(+) + H2O + D-glucopyranuronate ⇌ myo-inositol + dioxygen  (intracellular)
   Genes: FJOH_RS16195
   KEGG R01184

4. UDP-glucose:NAD+ 6-oxidoreductase, EC 1.1.1.22
   H2O + UDP-D-glucose(2-) + 2 NAD(+) ⇌ 3 H(+) + 2 NADH(2-) + UDP-alpha-D-glucuronate(3-)  (intracellular)
   Genes: FJOH_RS01890 or MetaCyc_GIXN_369_MONOMER
   KEGG R00286

5. D-Glucuronolactone:NAD+ oxidoreductase, EC 1.2.1.3
   3 H(+) + NADH(2-) + D-glucarate ⇌ D-glucurono-6,3-lactone + 2 H2O + NAD(+)  (intracellular)
   Genes: amaB or FJOH_RS15380 or FJOH_RS24335
   KEGG R02957

Genes: FJOH_RS05825, MetaCyc_GIXN_1142_MONOMER, FJOH_RS01890, MetaCyc_GIXN_369_MONOMER, amaB, FJOH_RS15380, FJOH_RS24335, FJOH_RS16195

Subsystem: Ascorbate and aldarate metabolism